Cardiolipin Biosynthesis CL(18:0/16:0/22:5(7Z,10Z,13Z,16Z,19Z)/22:5(7Z,10Z,13Z,16Z,19Z)) (SMP0027963, PW028840)

Organism: Homo sapiens
Category: Metabolic

Summary:
Cardiolipin (CL) is an important component of the inner mitochondrial membrane where it constitutes about 20% of the total lipid composition. It is essential for the optimal function of numerous enzymes that are involved in mitochondrial energy metabolism. (Wikipedia) Cardiolipin biosynthesis occurs mainly in the mitochondria, but there also exists an alternative synthesis route for CDP-diacylglycerol that takes place in the endoplasmic reticulum. This second route may supplement this pathway. All membrane-localized enzymes are coloured dark green in the image. First, dihydroxyacetone phosphate (or glycerone phosphate) from glycolysis is used by the cytosolic enzyme glycerol-3-phosphate dehydrogenase [NAD(+)] to synthesize sn-glycerol 3-phosphate. Second, the mitochondrial outer membrane enzyme glycerol-3-phosphate acyltransferase esterifies an acyl-group to the sn-1 position of sn-glycerol 3-phosphate to form 1-acyl-sn-glycerol 3-phosphate (lysophosphatidic acid or LPA). Third, the enzyme 1-acyl-sn-glycerol-3-phosphate acyltransferase converts LPA into phosphatidic acid (PA or 1,2-diacyl-sn-glycerol 3-phosphate) by esterifying an acyl-group to the sn-2 position of the glycerol backbone. PA is then transferred to the inner mitochondrial membrane to continue cardiolipin synthesis. Fourth, magnesium-dependent phosphatidate cytidylyltransferase catalyzes the conversion of PA into CDP-diacylglycerol. Fifth, CDP-diacylglycerol--glycerol-3-phosphate 3-phosphatidyltransferase synthesizes phosphatidylglycerophosphate (PGP). Sixth, phosphatidylglycerophosphatase and protein-tyrosine phosphatase dephosphorylates PGP to form phosphatidylglycerol (PG). Last, cardiolipin synthase catalyzes the synthesis of cardiolipin by transferring a phosphatidyl group from a second CDP-diacylglycerol to PG. It requires a divalent metal cation cofactor.

Reactions:
1. NADH + Dihydroxyacetone phosphate + Hydrogen Ion => NAD + Glycerol 3-phosphate; catalyst: Glycerol-3-phosphate dehydrogenase [NAD(+)], cytoplasmic (GPD1)
2. Stearoyl-CoA + Glycerol 3-phosphate => Coenzyme A + LPA(18:0/0:0); catalyst: Glycerol-3-phosphate acyltransferase 1, mitochondrial (GPAM)
3. LPA(18:0/0:0) + Palmityl-CoA => Coenzyme A + PA(18:0/16:0); catalyst: 1-acyl-sn-glycerol-3-phosphate acyltransferase epsilon (AGPAT5)
4. Cytidine triphosphate + PA(18:0/16:0) => Pyrophosphate + CDP-DG(18:0/16:0); catalyst: Phosphatidate cytidylyltransferase 2 (CDS2); EC 2.7.7.41
5. CDP-DG(18:0/16:0) + Glycerol 3-phosphate => Cytidine monophosphate + PGP(18:0/16:0); catalyst: CDP-diacylglycerol--glycerol-3-phosphate 3-phosphatidyltransferase, mitochondrial (PGS1); EC 2.7.8.5
6. Water + PGP(18:0/16:0) => PG(18:0/16:0) + Phosphate; catalyst: Phosphatidylglycerophosphatase and protein-tyrosine phosphatase 1 (PTPMT1)
7. CDP-DG(22:5(7Z,10Z,13Z,16Z,19Z)/22:5(7Z,10Z,13Z,16Z,19Z)) + PG(18:0/16:0) => Cytidine monophosphate + CL(18:0/16:0/22:5(7Z,10Z,13Z,16Z,19Z)/22:5(7Z,10Z,13Z,16Z,19Z)); catalyst: Cardiolipin synthase (CRLS1)

Linked pathways:
Glycolysis via Dihydroxyacetone phosphate

Proteins:
Phosphatidate cytidylyltransferase 2 (CDS2, O95674); Cardiolipin synthase (CRLS1, Q9UJA2); CDP-diacylglycerol--glycerol-3-phosphate 3-phosphatidyltransferase, mitochondrial (PGS1, Q32NB8); Glycerol-3-phosphate acyltransferase 1, mitochondrial (GPAM, Q9HCL2); Glycerol-3-phosphate dehydrogenase [NAD(+)], cytoplasmic (GPD1, P21695); Phosphatidylglycerophosphatase and protein-tyrosine phosphatase 1 (PTPMT1, Q8WUK0); 1-acyl-sn-glycerol-3-phosphate acyltransferase epsilon (AGPAT5, Q9NUQ2)

Metabolites:
CDP-DG(18:0/16:0); CDP-DG(22:5(7Z,10Z,13Z,16Z,19Z)/22:5(7Z,10Z,13Z,16Z,19Z)); CL(18:0/16:0/22:5(7Z,10Z,13Z,16Z,19Z)/22:5(7Z,10Z,13Z,16Z,19Z)); Coenzyme A; Cytidine monophosphate; Cytidine triphosphate; Dihydroxyacetone phosphate; Glycerol 3-phosphate; Hydrogen Ion; LPA(18:0/0:0); NAD; NADH; PA(18:0/16:0); PG(18:0/16:0); PGP(18:0/16:0); Palmityl-CoA; Phosphate; Pyrophosphate; Stearoyl-CoA; Water

References:
PMID 16678169, PMID 21173190, PMID 22409430, PMID 18238778, PMID 16460752, PMID 24549054, PMID 7772607, PMID 14702039, PMID 17974005